SRR9222281.asm1 (Gibbons-Lab/2021_microbiome_course_data): One carbon pool by folate
Organism: an organism or community that the file does not name
3 reactions and 6 genes.
The model file names no subsystems; reactions are grouped by the subsystem or pathway that their identifiers have in BiGG, VMH, KEGG or MetaCyc, so a group may be only a fragment of its pathway.

- 7,8-Dihydrofolate + H+ + Nicotinamide adenine dinucleotide - reduced => Nicotinamide adenine dinucleotide + 5,6,7,8-Tetrahydrofolate in the cytosol. Dihydrofolate reductase (NAD+) (EC 1.5.1.3), encoded by k141_1483_176 or k141_1585_76 or k141_2499_4.
- S Aminomethyldihydrolipoylprotein CH6NS2X + 5,6,7,8-Tetrahydrofolate => Dihydrolipolprotein H2S2X + 5,10-Methylenetetrahydrofolate + Ammonium in the cytosol. Glycine cleavage complex (EC 2.1.2.10), encoded by k141_1483_83 or (k141_1483_83 and k141_1483_84).
- N1-(5-Phospho-D-ribosyl)glycinamide + H2O + 5,10-Methenyltetrahydrofolate => N2-Formyl-N1-(5-phospho-D-ribosyl)glycinamide + 2 H+ + 5,6,7,8-Tetrahydrofolate in the cytosol. FGFT_1, encoded by k141_2025_7.

Genes: k141_1483_176, k141_1585_76, k141_2499_4, k141_2025_7, k141_1483_83, k141_1483_84